Branched Chain Amino Acid Biosynthesis in an organism or community that the file does not name
Subsystem of 2015_10_06_model (marichards/methanococcus), a genome-scale metabolic model of an organism or community that the file does not name. It holds 8 reactions and 6 genes.

1. L-Leucine:2-oxoglutarate aminotransferase (rxn00806[c0]), EC 2.6.1.42, 2.6.1.6, 2.6.1.67
   2-Oxoglutarate + L-Leucine ⇌ L-Glutamate + 4MOP  (cytosol)
   Genes: mmp0132
   KEGG R01090

2. 2,3-Dihydroxy-3-methylbutanoate hydro-lyase (rxn00898[c0]), EC 4.2.1.9
   2,3-Dihydroxy-isovalerate → H2O + 3-Methyl-2-oxobutanoate  (cytosol)
   Genes: mmp0318
   KEGG R01209

3. 3-Carboxy-3-hydroxy-4-methylpentanoate 3-methyl-2-oxobutanoate-lyase (rxn00902[c0]), EC 2.3.3.13, 4.1.3.12
   Acetyl-CoA + H2O + 3-Methyl-2-oxobutanoate → H+ + CoA + 2-Isopropylmalate  (cytosol)
   Genes: mmp1063
   KEGG R01213

4. 2-Isopropylmalate hydro-lyase (rxn02789[c0]), EC 4.2.1.33
   2-Isopropylmalate ⇌ H2O + 2-Isopropylmaleate  (cytosol)
   Genes: mmp0136 or mmp1149
   KEGG R03968

5. 3-Isopropylmalate hydro-lyase (rxn02811[c0]), EC 4.2.1.33
   3-Isopropylmalate ⇌ H2O + 2-Isopropylmaleate  (cytosol)
   Genes: mmp1149 and mmp0136
   KEGG R04001

6. (R)-2,3-Dihydroxy-3-methylpentanoate hydro-lyase (rxn03437[c0]), EC 4.2.1.9
   2,3-Dihydroxy-3-methylvalerate → H2O + 3MOP  (cytosol)
   Genes: mmp0318
   KEGG R05070

7. 3-Isopropylmalate:NAD+ oxidoreductase (rxn03062[c0]), EC 1.1.1.85
   NAD + 3-Isopropylmalate ⇌ H+ + NADH + 2-isopropyl-3-oxosuccinate  (cytosol)
   Genes: mmp0539
   KEGG R04426

8. L-threonine ammonia-lyase (rxn00737[c0]), EC 4.3.1.19
   L-Threonine → NH3 + 2-Oxobutyrate  (cytosol)
   KEGG R00996

Genes: mmp1063, mmp0132, mmp0318, mmp0539, mmp0136, mmp1149